EMBL GEMs Blattabacterium sp Cryptocercus punctulatus str Cpu: Threonine and Lysine Metabolism
Organism: Blattabacterium sp Cryptocercus punctulatus str Cpu
9 reactions and 8 genes.
The model file names no subsystems; reactions are grouped by the subsystem or pathway that their identifiers have in BiGG, VMH, KEGG or MetaCyc, so a group may be only a fragment of its pathway.

- L-Aspartate + ATP <-> 4-Phospho-L-aspartate + ADP in the cytosol. Aspartate kinase (EC 2.7.2.4), encoded by WP_014246398.1.
- L-Aspartate 4-semialdehyde + NADP+ + Phosphate <-> 4-Phospho-L-aspartate + H+ + NADPH in the cytosol. Aspartate-semialdehyde dehydrogenase (EC 1.2.1.11), encoded by WP_014246220.1.
- L-Homoserine + NADP+ <-> L-Aspartate 4-semialdehyde + H+ + NADPH in the cytosol. Homoserine dehydrogenase (NADPH) (EC 1.1.1.3), encoded by WP_014246398.1.
- L-Aspartate 4-semialdehyde + Pyruvate -> 2,3-Dihydrodipicolinate + H+ + 2 H2O in the cytosol. Dihydrodipicolinate synthase, encoded by WP_014246143.1.
- 2,3-Dihydrodipicolinate + H+ + NADPH -> NADP+ + 2,3,4,5-Tetrahydrodipicolinate in the cytosol. Dihydrodipicolinate reductase (NADPH) (EC 1.3.1.26), encoded by WP_014246444.1.
- H2O + Succinyl-CoA + 2,3,4,5-Tetrahydrodipicolinate -> CoA + N-Succinyl-2-L-amino-6-oxoheptanedioate in the cytosol. Tetrahydrodipicolinate succinylase (EC 2.3.1.117), encoded by WP_014246364.1.
- 2-Oxoglutarate + N-Succinyl-LL-2,6-diaminoheptanedioate <-> L-Glutamate + N-Succinyl-2-L-amino-6-oxoheptanedioate in the cytosol. Succinyldiaminopimelate transaminase (EC 2.6.1.17), encoded by WP_014246255.1.
- H2O + N-Succinyl-LL-2,6-diaminoheptanedioate -> LL-2,6-Diaminoheptanedioate + Succinate in the cytosol. Succinyl-diaminopimelate desuccinylase (EC 3.5.1.18), encoded by WP_014246236.1.
- LL-2,6-Diaminoheptanedioate <-> Meso-2,6-Diaminoheptanedioate in the cytosol. Diaminopimelate epimerase (EC 5.1.1.7), encoded by WP_014246305.1.

Genes: WP_014246220.1, WP_014246398.1, WP_014246305.1, WP_014246444.1, WP_014246143.1, WP_014246236.1, WP_014246255.1, WP_014246364.1